Pseudomonas_SEED_model (davidarturolr/BCOM4102): Folate biosynthesis
Organism: an organism or community that the file does not name
12 reactions and 14 genes.
The model file names no subsystems; reactions are grouped by the subsystem or pathway that their identifiers have in BiGG, VMH, KEGG or MetaCyc, so a group may be only a fragment of its pathway.

1. 2 amino 4 hydroxy 6 D erythro 1 2 3 trihydroxypropyl 7 8 dihydropteridine glycolaldehyde lyase, EC 4.1.2.25
   Dihydroneopterin <=> Glycolaldehyde + 6-hydroxymethyl dihydropterin  (cytosol_0)
   Genes: fig|6666666.757260.peg.4968

2. ATP 2 amino 4 hydroxy 6 hydroxymethyl 7 8 dihydropteridine 6 pyrophosphotransferase, EC 2.7.6.3
   ATP + 6-hydroxymethyl dihydropterin <=> AMP + H+ + 2-Amino-4-hydroxy-6-hydroxymethyl-7-8-dihydropteridinediphosphate  (cytosol_0)
   Genes: fig|6666666.757260.peg.4599 or fig|6666666.757260.peg.4967

3. 2 amino 4 hydroxy 6 hydroxymethyl 7 8 dihydropteridine diphosphate 4 aminobenzoate 2 amino 4 hydroxydihydropteridine 6 methenyltransferase, EC 2.5.1.15
   ABEE + 2-Amino-4-hydroxy-6-hydroxymethyl-7-8-dihydropteridinediphosphate => PPi + H+ + Dihydropteroate  (cytosol_0)
   Genes: fig|6666666.757260.peg.107 or (fig|6666666.757260.peg.3734 or fig|6666666.757260.peg.4074)

4. 2 amino 4 hydroxy 6 hydroxymethyl 7 8 dihydropteridine 4 aminobenzoate 2 amino 4 hydroxydihydropteridine 6 methenyltransferase, EC 2.5.1.15
   ABEE + 6-hydroxymethyl dihydropterin <=> H2O + Dihydropteroate  (cytosol_0)
   Genes: fig|6666666.757260.peg.107 or (fig|6666666.757260.peg.4074 or fig|6666666.757260.peg.3734)

5. 7,8-dihydropteroate:L-glutamate ligase (ADP-forming), EC 6.3.2.12, 6.3.2.17
   ATP + L-Glutamate + Dihydropteroate => ADP + Phosphate + H+ + Dihydrofolate  (cytosol_0)
   Genes: fig|6666666.757260.peg.1350 and fig|6666666.757260.peg.1350

6. chorismate:L-glutamine aminotransferase, EC 2.6.1.85
   L-Glutamine + Chorismate <=> L-Glutamate + ADC  (cytosol_0)
   Genes: fig|6666666.757260.peg.4933 or fig|6666666.757260.peg.4933 or fig|6666666.757260.peg.1164

7. Tetrahydrofolate:L-glutamate gamma-ligase (ADP-forming), EC 6.3.2.17
   ATP + L-Glutamate + Tetrahydrofolate => ADP + Phosphate + H+ + THF-L-glutamate  (cytosol_0)
   Genes: fig|6666666.757260.peg.1350 and fig|6666666.757260.peg.1350

8. 4-amino-4-deoxychorismate pyruvate-lyase, EC 4.1.3.38
   ADC => Pyruvate + H+ + ABEE  (cytosol_0)
   Genes: fig|6666666.757260.peg.1110

9. GTP 8 9 hydrolase, EC 3.5.4.16
   H2O + GTP => Formamidopyrimidine nucleoside triphosphate  (cytosol_0)
   Genes: (fig|6666666.757260.peg.1547 or fig|6666666.757260.peg.3779 or fig|6666666.757260.peg.223) or fig|6666666.757260.peg.5499

10. formamidopyrimidine nucleoside triphosphate amidohydrolase, EC 3.5.4.16
   H2O + Formamidopyrimidine nucleoside triphosphate <=> Formate + H+ + 2,5-Diaminopyrimidine nucleoside triphosphate  (cytosol_0)
   Genes: (fig|6666666.757260.peg.223 or fig|6666666.757260.peg.3779 or fig|6666666.757260.peg.1547) or fig|6666666.757260.peg.5499

11. 2 5 Diaminopyrimidine nucleoside triphosphate mutase, EC 3.5.4.16
   2,5-Diaminopyrimidine nucleoside triphosphate <=> 2,5-Diamino-6-(5'-triphosphoryl-3',4'-trihydroxy-2'-oxopentyl)- amino-4-oxopyrimidine  (cytosol_0)
   Genes: (fig|6666666.757260.peg.223 or fig|6666666.757260.peg.1547 or fig|6666666.757260.peg.3779) or fig|6666666.757260.peg.5499

12. 2 Amino 4 hydroxy 6 erythro 1 2 3 trihydroxypropyl dihydropteridine triphosphate hydrolase, EC 3.5.4.16
   2,5-Diamino-6-(5'-triphosphoryl-3',4'-trihydroxy-2'-oxopentyl)- amino-4-oxopyrimidine => H2O + 7,8-Dihydroneopterin 3'-triphosphate  (cytosol_0)
   Genes: (fig|6666666.757260.peg.3779 or fig|6666666.757260.peg.1547 or fig|6666666.757260.peg.223) or fig|6666666.757260.peg.5499